One subsystem of Model Exported from COBRA Toolbox (emilpaulitz/PCM), a genome-scale metabolic model of an organism or community that the file does not name: 5 reactions and 6 genes.

- H2O, water + N-Acetylornithine -> Acetate + L-Ornithine + H+, proton in the chloroplast. N2-acetyl-L-ornithine amidohydrolase (EC 3.5.1.14, 3.5.1.16), no gene assigned. Rhea 15941, 15942; KEGG R00669; MetaNetX MNXR95377. Evidence and GPR from Uniprot or BRENDA
- alpha-Ketoglutarate, 2-Oxoglutarate + H+, proton + N-Acetylornithine <-> Glutamate + N-Acetyl-L-glutamate 5-semialdehyde in the chloroplast. N2-Acetyl-L-ornithine:2-oxoglutarate aminotransferase (EC 2.6.1.11), encoded by ATJea_1G72720. Rhea 18049, 18050; KEGG R02283; MetaNetX MNXR95388.
- [FA0705] CoA 2:0 [Acetyl coenzyme A] + Glutamate + H+, proton <-> CoA + N-Acetyl-L-glutamate in the chloroplast. acetyl-CoA:L-glutamate N-acetyltransferase (EC 2.3.1.1), encoded by At2g22910 or At2g37500 or At4g37670. Rhea 24292, 24293; KEGG R00259; MetaNetX MNXR190531.
- Adenosine 5-triphosphate + H+, proton + N-Acetyl-L-glutamate <-> Adenosine 5-diphosphate + N-Acetyl-L-glutamate 5-phosphate in the chloroplast. ATP:N-acetyl-L-glutamate 5-phosphotransferase (EC 2.7.2.8), encoded by ATJea_3G52860. Rhea 14629, 14630; KEGG R02649; MetaNetX MNXR95256.
- NADP+ + Orthophosphate + H+, proton + N-Acetyl-L-glutamate 5-semialdehyde <-> NADPH + N-Acetyl-L-glutamate 5-phosphate in the chloroplast. N-acetyl-L-glutamate-5-semialdehyde:NADP+ 5-oxidoreductase (phosphrylating) (EC 1.2.1.38), encoded by ATJea_2G19800. Rhea 21588, 21589; KEGG R03443; MetaNetX MNXR95530.

Genes: ATJea_1G72720, ATJea_3G52860, ATJea_2G19800, At2g22910, At2g37500, At4g37670

Subsystem: MetaCyc:L-ornithine biosynthesis I